# Selenocompound metabolism - Brucella abortus A13334
KEGG pathway baa00450
Organism: Brucella abortus A13334 (Prokaryotes > Bacteria > Alphaproteobacteria > Brucella)
The steps and any description are KEGG's general ones. This genome's genes are matched to them by orthology.
Class: Metabolism > Metabolism of other amino acids

## Reactions
* L-Selenocysteine => L-Alanine + Hydrogen selenide. L-Selenocysteine + Reduced acceptor <=> Hydrogen selenide + L-Alanine + Acceptor (R03599, EC 4.4.1.16). Catalysed by cysteine desulfurase / selenocysteine lyase: BAA13334_I02475.
* Selenate => Adenylyl selenate. ATP + Selenate <=> Diphosphate + Adenylyl selenate (R04929, EC 2.7.7.4). Catalysed by bifunctional enzyme CysN/CysC: BAA13334_I00157; sulfate adenylyltransferase subunit 2: BAA13334_I00158.
* L-Selenocystathionine => Selenohomocysteine. L-Selenocystathionine + H2O <=> Selenohomocysteine + Ammonia + Pyruvate (R04941, EC 4.4.1.13). Catalysed by cysteine-S-conjugate beta-lyase: BAA13334_I02783.
* Selenohomocysteine => L-Selenomethionine. Selenohomocysteine + 5-Methyltetrahydropteroyltri-L-glutamate <=> L-Selenomethionine + Tetrahydropteroyltri-L-glutamate (R09365, EC 2.1.1.13). Catalysed by 5-methyltetrahydrofolate--homocysteine methyltransferase: BAA13334_I00166.
* L-Selenomethionine => Methaneselenol. L-Selenomethionine + H2O <=> Methaneselenol + Ammonia + 2-Oxobutanoate (R04770, EC 4.4.1.11). Catalysed by methionine-gamma-lyase: BAA13334_I00849.
* L-Selenomethionine => Selenomethionyl-tRNA(Met). ATP + L-Selenomethionine + tRNA(Met) <=> AMP + Diphosphate + Selenomethionyl-tRNA(Met) (R04773, EC 6.1.1.10). Catalysed by methionyl-tRNA synthetase: BAA13334_I02388.
* Selenite => Hydrogen selenide. Hydrogen selenide + 3 NADP+ + 3 H2O <=> Selenite + 3 NADPH + 5 H+ (R03596, EC 1.8.1.9). Catalysed by thioredoxin reductase (NADPH): BAA13334_I01579.
* Methylselenic acid => Methaneselenol. 2 NADPH + 2 H+ + Methylselenic acid <=> 2 NADP+ + 2 H2O + Methaneselenol (R09372, EC 1.8.1.9). Catalysed by thioredoxin reductase (NADPH): BAA13334_I01579.
